One subsystem of AGORA2 Staphylococcus aureus subsp aureus IS 122, a genome-scale metabolic model of Staphylococcus aureus subsp aureus IS 122, version 2.01: 22 reactions and 25 genes.

reaction | equation | compartment | EC | gene rule | PMID
aldehyde dehydrogenase (aminoacetaldehyde, nad[c]) | Aminoacetaldehyde + H2O + NAD+ <-> Glycine + 2 H+ + NADH | cytosol | 1.2.1.3 | IS122_RS16060 or IS122_RS07525 | -
acetoin dehydrogenase | (R)-Acetoin + NAD+ -> Diacetyl + H+ + NADH | cytosol | 1.1.1.5 | IS122_RS14365 | -
2-Oxogluterate synthase | CO2 + NADH + Succinyl-CoA -> 2-Oxoglutarate + CoA + NAD+ | cytosol | 1.2.4.2, 1.8.1.4, 2.3.1.61 | IS122_RS09540 or IS122_RS14020 | -
alcohol dehydrogenase (glycerol) | D-Glyceraldehyde + H+ + NADH <-> Glycerol + NAD+ | cytosol | 1.1.1.1 | IS122_RS14480 or IS122_RS09335 | -
Dihydroxyacetone phosphotransferase | glycerone + Phosphoenolpyruvate -> Dihydroxyacetone phosphate + Pyruvate | cytosol | 2.7.1.121 | IS122_RS06685 or IS122_RS06685 or IS122_RS06680 or IS122_RS06675 | -
D-Lactate Dehydrogenase | D-lactate + NAD+ <-> H+ + NADH + Pyruvate | cytosol | 1.1.1.28 | IS122_RS06440 | -
pyruvate formate lyase | CoA + Pyruvate -> Acetyl-CoA + Formate | cytosol | 2.3.1.54 | IS122_RS13180 or IS122_RS13175 | -
acetaldehyde dehydrogenase (acetylating) | Acetaldehyde + CoA + NAD+ <-> Acetyl-CoA + H+ + NADH | cytosol | 1.2.1.10 | IS122_RS14480 | -
Acetyl-CoA:carbon-dioxide ligase (ADP-forming) | Acetyl-CoA + Carboxybiotin-carboxyl-carrier protein -> Holocarboxylase (biotin covalent bound to Lys residue of apoC) + Malonyl-CoA | cytosol | 6.4.1.2 | IS122_RS09595 and IS122_RS09590 | -
phosphotransacetylase | Acetyl-CoA + phosphate <-> Acetyl phosphate + CoA | cytosol | 2.3.1.8 | IS122_RS09420 | -
acetate kinase | Acetate + ATP <-> Acetyl phosphate + ADP | cytosol | 2.7.2.1 | IS122_RS06800 | -
acylphosphatase (2) | Acetyl phosphate + H2O -> Acetate + H+ + phosphate | cytosol | 3.6.1.7 | IS122_RS14060 | -
pyruvate oxidase | H2O + Pyruvate + Ubiquinone-8 -> Acetate + CO2 + Ubiquinol-8 | cytosol | 1.2.2.2 | IS122_RS04620 or IS122_RS04620 | -
pyruvate decarboxylase | H+ + Pyruvate -> Acetaldehyde + CO2 | cytosol | 4.1.1.1 | IS122_RS14670 | -
Hydroxyacylglutathione Hydrolase | H2O + (R)-S-lactoylglutathionate(1-) -> Reduced glutathione + H+ + D-lactate | cytosol | 3.1.2.6 | IS122_RS10490 | -
D-Lactate dehydrogenase irreversible | 2 Ferricytochrome c + D-lactate -> 2 Ferrocytochrome C + 2 H+ + Pyruvate | cytosol | 1.1.2.4, 1.1.2.5 | IS122_RS06440 | -
D-lactate dehydrogenase | D-lactate + Ubiquinone-8 -> Pyruvate + Ubiquinol-8 | cytosol | 1.1.2.4 | IS122_RS06440 | -
Lactaldehyde Dehydrogenase | H2O + (S)-lactaldehyde + NAD+ -> 2 H+ + L-lactate + NADH | cytosol | 1.2.1.22 | IS122_RS14575 | -
L-Lactate dehydrogenase, irreversible | 2 Ferricytochrome c + L-lactate -> 2 Ferrocytochrome C + 2 H+ + Pyruvate | cytosol | - | IS122_RS11290 or IS122_RS09025 | -
L-Lactate dehydrogenase (ubiquinone) | L-lactate + Ubiquinone-8 -> Pyruvate + Ubiquinol-8 | cytosol | 1.1.2.3 | IS122_RS09025 or IS122_RS11290 | -
L-Lactate dehydrogenase (menaquinone) | L-lactate + Menaquinone 8 -> Menaquinol 8 + Pyruvate | cytosol | 1.1.2.3 | IS122_RS11290 or IS122_RS09025 | -
Malic Enzyme (NADP) | L-malate + NADP+ -> CO2 + NADPH + Pyruvate | cytosol | 1.1.1.40 | IS122_RS09585 | -

Genes: IS122_RS16060, IS122_RS07525, IS122_RS14480, IS122_RS09595, IS122_RS09590, IS122_RS06800, IS122_RS14365, IS122_RS14060, IS122_RS09540, IS122_RS14020, IS122_RS09335, IS122_RS06685, IS122_RS06680, IS122_RS06675, IS122_RS06440, IS122_RS10490, IS122_RS14575, IS122_RS11290, IS122_RS09025, IS122_RS09585, IS122_RS13180, IS122_RS13175, IS122_RS04620, IS122_RS09420, IS122_RS14670

Subsystem: Pyruvate metabolism